7120_Two-cell_model (extrevaro/CYANICA): Schizokinen siderophore biosynthesis
Organism: an organism or community that the file does not name
8 reactions and 4 genes.

reaction | equation | compartment | EC | gene rule | PMID
RN0005 | H+ + 1,3-Diaminopropane + O2 + NADPH ⇌ H2O + N4-hydroxy-1-aminopropane + NADP+ | vegetative cell cytoplasm | - | all0392 | -
RN0006 | N4-hydroxy-1-aminopropane + Acetyl-CoA ⇌ N4-acetyl-N4-hydroxy-1-aminopropane + CoA | vegetative cell cytoplasm | - | all0393 | -
RN0007 | ATP + N4-acetyl-N4-hydroxy-1-aminopropane + Citrate → H2O + N2-citryl-N4-acetyl-N4-hydroxy-1-aminopropane + AMP + PPi | vegetative cell cytoplasm | - | all0394 | -
RN0008 | ATP + N4-acetyl-N4-hydroxy-1-aminopropane + N2-citryl-N4-acetyl-N4-hydroxy-1-aminopropane → H2O + AMP + PPi + schizokinen | vegetative cell cytoplasm | - | all0390 | -
RN0005 | H+ + 1,3-Diaminopropane + O2 + NADPH ⇌ H2O + N4-hydroxy-1-aminopropane + NADP+ | heterocyst cytoplasm | - | all0392 | -
RN0006 | N4-hydroxy-1-aminopropane + Acetyl-CoA ⇌ N4-acetyl-N4-hydroxy-1-aminopropane + CoA | heterocyst cytoplasm | - | all0393 | -
RN0007 | ATP + N4-acetyl-N4-hydroxy-1-aminopropane + Citrate → H2O + N2-citryl-N4-acetyl-N4-hydroxy-1-aminopropane + AMP + PPi | heterocyst cytoplasm | - | all0394 | -
RN0008 | ATP + N4-acetyl-N4-hydroxy-1-aminopropane + N2-citryl-N4-acetyl-N4-hydroxy-1-aminopropane → H2O + AMP + PPi + schizokinen | heterocyst cytoplasm | - | all0390 | -

Genes: all0392, all0393, all0394, all0390